Transport in Latilactobacillus sakei (part 2 of 2)
Subsystem of Latilactobacillus_sakei_ELA214065__testmultiplegenomes_RAST_fbamodel_SEED_model (TheMEMOLab/SalmonMicrobialGenomeAtlas_SMGA), a genome-scale metabolic model of Latilactobacillus sakei. It holds 138 reactions and 91 genes.
The model file names no subsystems; reactions are grouped by the subsystem or pathway that their identifiers have in BiGG, VMH, KEGG or MetaCyc, so a group may be only a fragment of its pathway.

62. Glycine betaine transport via ABC system, EC 3.A.1.12.-
   H2O [cytosol_0] + ATP [cytosol_0] + BET [extracellular_0] => ADP [cytosol_0] + Phosphate [cytosol_0] + H+ [cytosol_0] + BET [cytosol_0]
   Genes: (Latilactobacillus_sakei_ELA214065__testmultiplegenomes.RAST.CDS.241 or Latilactobacillus_sakei_ELA214065__testmultiplegenomes.RAST.CDS.907) or ((Latilactobacillus_sakei_ELA214065__testmultiplegenomes.RAST.CDS.241 or Latilactobacillus_sakei_ELA214065__testmultiplegenomes.RAST.CDS.907) and (Latilactobacillus_sakei_ELA214065__testmultiplegenomes.RAST.CDS.906 or Latilactobacillus_sakei_ELA214065__testmultiplegenomes.RAST.CDS.242) and (Latilactobacillus_sakei_ELA214065__testmultiplegenomes.RAST.CDS.906 or Latilactobacillus_sakei_ELA214065__testmultiplegenomes.RAST.CDS.243))

63. Glycine betaine transport via proton symport reversible, EC 2.A.1.6.-
   H+ [extracellular_0] + BET [extracellular_0] <=> H+ [cytosol_0] + BET [cytosol_0]
   Genes: Latilactobacillus_sakei_ELA214065__testmultiplegenomes.RAST.CDS.1895 or Latilactobacillus_sakei_ELA214065__testmultiplegenomes.RAST.CDS.1894

64. Gly-Try ABC transporters, EC 3.A.1.5.-
   H2O [cytosol_0] + ATP [cytosol_0] + Gly-Tyr [extracellular_0] => ADP [cytosol_0] + Phosphate [cytosol_0] + H+ [cytosol_0] + Gly-Tyr [cytosol_0]
   Genes: Latilactobacillus_sakei_ELA214065__testmultiplegenomes.RAST.CDS.466

65. ATP phosphohydrolase ferric ion transporting, EC 3.6.3.30, 7.2.2.e
   H2O [cytosol_0] + ATP [cytosol_0] + fe3 [extracellular_0] => ADP [cytosol_0] + Phosphate [cytosol_0] + H+ [cytosol_0] + fe3 [cytosol_0]
   Genes: unknown gene

66. manganese transport in via proton symport, EC 2.A.55.-.-
   Mn2+ [extracellular_0] + H+ [extracellular_0] => Mn2+ [cytosol_0] + H+ [cytosol_0]
   Genes: Latilactobacillus_sakei_ELA214065__testmultiplegenomes.RAST.CDS.1879 or Latilactobacillus_sakei_ELA214065__testmultiplegenomes.RAST.CDS.238

67. cobalt (Co+2) transport via diffusion (extracellular to periplasm)
   Co2+ [cytosol_0] <=> Co2+ [extracellular_0]
   Genes: Latilactobacillus_sakei_ELA214065__testmultiplegenomes.RAST.CDS.684 or Latilactobacillus_sakei_ELA214065__testmultiplegenomes.RAST.CDS.1787

68. arsenobetaine transport in via ABC system
   H2O [cytosol_0] + ATP [cytosol_0] + ARSENOBETAINE [extracellular_0] => ADP [cytosol_0] + Phosphate [cytosol_0] + H+ [cytosol_0] + ARSENOBETAINE [cytosol_0]
   Genes: (Latilactobacillus_sakei_ELA214065__testmultiplegenomes.RAST.CDS.241 or Latilactobacillus_sakei_ELA214065__testmultiplegenomes.RAST.CDS.907) and (Latilactobacillus_sakei_ELA214065__testmultiplegenomes.RAST.CDS.243 or Latilactobacillus_sakei_ELA214065__testmultiplegenomes.RAST.CDS.906) and (Latilactobacillus_sakei_ELA214065__testmultiplegenomes.RAST.CDS.242 or Latilactobacillus_sakei_ELA214065__testmultiplegenomes.RAST.CDS.906)

69. L-methionine S-oxide transport via ABC system
   H2O [cytosol_0] + ATP [cytosol_0] + L-Methionine S-oxide [extracellular_0] => ADP [cytosol_0] + Phosphate [cytosol_0] + H+ [cytosol_0] + L-Methionine S-oxide [cytosol_0]
   Genes: Latilactobacillus_sakei_ELA214065__testmultiplegenomes.RAST.CDS.1129 and Latilactobacillus_sakei_ELA214065__testmultiplegenomes.RAST.CDS.1128

70. Mercury (Hg+2) ABC transporter (periplasm)
   H2O [cytosol_0] + ATP [cytosol_0] + Hg2+ [cytosol_0] => ADP [cytosol_0] + Phosphate [cytosol_0] + H+ [cytosol_0] + Hg2+ [extracellular_0]
   Genes: Latilactobacillus_sakei_ELA214065__testmultiplegenomes.RAST.CDS.510 or Latilactobacillus_sakei_ELA214065__testmultiplegenomes.RAST.CDS.1433 or Latilactobacillus_sakei_ELA214065__testmultiplegenomes.RAST.CDS.67 or Latilactobacillus_sakei_ELA214065__testmultiplegenomes.RAST.CDS.1465 or Latilactobacillus_sakei_ELA214065__testmultiplegenomes.RAST.CDS.24

71. oligopeptide transporting ATPase, EC 3.6.3.23, 3.A.1.5.-
   H2O [cytosol_0] + ATP [cytosol_0] + Ala-Leu [extracellular_0] => ADP [cytosol_0] + Phosphate [cytosol_0] + H+ [cytosol_0] + Ala-Leu [cytosol_0]
   Genes: Latilactobacillus_sakei_ELA214065__testmultiplegenomes.RAST.CDS.466

72. oligopeptide transporting ATPase, EC 3.6.3.23
   H2O [cytosol_0] + ATP [cytosol_0] + gly-asp-L [extracellular_0] => ADP [cytosol_0] + Phosphate [cytosol_0] + H+ [cytosol_0] + gly-asp-L [cytosol_0]
   Genes: Latilactobacillus_sakei_ELA214065__testmultiplegenomes.RAST.CDS.466

73. monosaccharide transporting ATPase, EC 3.6.3.17
   H2O [cytosol_0] + ATP [cytosol_0] + D-Ribose [extracellular_0] => ADP [cytosol_0] + Phosphate [cytosol_0] + H+ [cytosol_0] + D-Ribose [cytosol_0]
   Genes: Latilactobacillus_sakei_ELA214065__testmultiplegenomes.RAST.CDS.1636 or Latilactobacillus_sakei_ELA214065__testmultiplegenomes.RAST.CDS.1635

74. Hypoxanthine ion-coupled transport
   H+ [extracellular_0] + HYXN [extracellular_0] <=> H+ [cytosol_0] + HYXN [cytosol_0]
   Genes: Latilactobacillus_sakei_ELA214065__testmultiplegenomes.RAST.CDS.358

75. Crotono-betaine ABC transport
   H2O [cytosol_0] + ATP [cytosol_0] + crotonobetaine [extracellular_0] => ADP [cytosol_0] + Phosphate [cytosol_0] + H+ [cytosol_0] + crotonobetaine [cytosol_0]
   Genes: (Latilactobacillus_sakei_ELA214065__testmultiplegenomes.RAST.CDS.906 or Latilactobacillus_sakei_ELA214065__testmultiplegenomes.RAST.CDS.243) and (Latilactobacillus_sakei_ELA214065__testmultiplegenomes.RAST.CDS.906 or Latilactobacillus_sakei_ELA214065__testmultiplegenomes.RAST.CDS.242) and (Latilactobacillus_sakei_ELA214065__testmultiplegenomes.RAST.CDS.241 or Latilactobacillus_sakei_ELA214065__testmultiplegenomes.RAST.CDS.907)

76. Dipeptide transport via ABC system (gly-pro-L), EC 3.A.1.5.-
   H2O [cytosol_0] + ATP [cytosol_0] + gly-pro-L [extracellular_0] => ADP [cytosol_0] + Phosphate [cytosol_0] + H+ [cytosol_0] + gly-pro-L [cytosol_0]
   Genes: Latilactobacillus_sakei_ELA214065__testmultiplegenomes.RAST.CDS.466

77. Gly-Leu ABC transporters, EC 3.A.1.5.-
   H2O [cytosol_0] + ATP [cytosol_0] + Gly-Leu [extracellular_0] => ADP [cytosol_0] + Phosphate [cytosol_0] + H+ [cytosol_0] + Gly-Leu [cytosol_0]
   Genes: Latilactobacillus_sakei_ELA214065__testmultiplegenomes.RAST.CDS.466

78. Biotin ABC transporter
   H2O [cytosol_0] + ATP [cytosol_0] + BIOT [extracellular_0] => ADP [cytosol_0] + Phosphate [cytosol_0] + H+ [cytosol_0] + BIOT [cytosol_0]
   Genes: Latilactobacillus_sakei_ELA214065__testmultiplegenomes.RAST.CDS.332

79. Biotin uptake
   BIOT [extracellular_0] + H+ [extracellular_0] <=> H+ [cytosol_0] + BIOT [cytosol_0]
   Genes: unknown gene

80. ABC type manganese permease complex, EC 3.6.3.35, 3.A.1.15.-, 7.2.2.c
   H2O [cytosol_0] + ATP [cytosol_0] + Mn2+ [extracellular_0] => ADP [cytosol_0] + Phosphate [cytosol_0] + Mn2+ [cytosol_0] + H+ [cytosol_0]
   Genes: Latilactobacillus_sakei_ELA214065__testmultiplegenomes.RAST.CDS.1655 and Latilactobacillus_sakei_ELA214065__testmultiplegenomes.RAST.CDS.1657 and Latilactobacillus_sakei_ELA214065__testmultiplegenomes.RAST.CDS.1656

81. Vitamin ABC transport
   H2O [cytosol_0] + ATP [cytosol_0] + Vitamin B12 [extracellular_0] => ADP [cytosol_0] + Phosphate [cytosol_0] + H+ [cytosol_0] + Vitamin B12 [cytosol_0]
   Genes: Latilactobacillus_sakei_ELA214065__testmultiplegenomes.RAST.CDS.4

82. Dipeptide transport via ABC system (gly-glu)
   H2O [cytosol_0] + ATP [cytosol_0] + gly-glu-L [extracellular_0] => ADP [cytosol_0] + Phosphate [cytosol_0] + H+ [cytosol_0] + gly-glu-L [cytosol_0]
   Genes: Latilactobacillus_sakei_ELA214065__testmultiplegenomes.RAST.CDS.466

83. oligopeptide transporting ATPase, EC 3.6.3.23, 3.A.1.5.-
   H2O [cytosol_0] + ATP [cytosol_0] + Ala-Gln [extracellular_0] => ADP [cytosol_0] + Phosphate [cytosol_0] + H+ [cytosol_0] + Ala-Gln [cytosol_0]
   Genes: Latilactobacillus_sakei_ELA214065__testmultiplegenomes.RAST.CDS.466

84. Uracil permease, EC 2.A.40.-.-
   H+ [extracellular_0] + Uracil [extracellular_0] <=> H+ [cytosol_0] + Uracil [cytosol_0]
   Genes: Latilactobacillus_sakei_ELA214065__testmultiplegenomes.RAST.CDS.1222 or Latilactobacillus_sakei_ELA214065__testmultiplegenomes.RAST.CDS.49 or Latilactobacillus_sakei_ELA214065__testmultiplegenomes.RAST.CDS.49

85. ATP phosphohydrolase polar amino acid importing, EC 3.6.3.21, 7.4.2.1
   H2O [cytosol_0] + ATP [cytosol_0] + L-Glutamine [extracellular_0] => ADP [cytosol_0] + Phosphate [cytosol_0] + L-Glutamine [cytosol_0] + H+ [cytosol_0]
   Genes: Latilactobacillus_sakei_ELA214065__testmultiplegenomes.RAST.CDS.1501 or Latilactobacillus_sakei_ELA214065__testmultiplegenomes.RAST.CDS.1501

86. L-glutamine reversible transport via proton symport
   L-Glutamine [extracellular_0] + H+ [extracellular_0] <=> L-Glutamine [cytosol_0] + H+ [cytosol_0]
   Genes: unknown gene

87. Dipeptide transport via ABC system (met-ala), EC 3.A.1.5.-
   H2O [cytosol_0] + ATP [cytosol_0] + met-L-ala-L [extracellular_0] => ADP [cytosol_0] + Phosphate [cytosol_0] + H+ [cytosol_0] + met-L-ala-L [cytosol_0]
   Genes: Latilactobacillus_sakei_ELA214065__testmultiplegenomes.RAST.CDS.466

88. Dipeptide transport via ABC system (gly-asn), EC 3.A.1.5.-
   H2O [cytosol_0] + ATP [cytosol_0] + gly-asn-L [extracellular_0] => ADP [cytosol_0] + Phosphate [cytosol_0] + H+ [cytosol_0] + gly-asn-L [cytosol_0]
   Genes: Latilactobacillus_sakei_ELA214065__testmultiplegenomes.RAST.CDS.466

89. Methanol diffusion
   Methanol [extracellular_0] <=> Methanol [cytosol_0]
   Genes: unknown gene

90. Potassium uptake, EC 1.A.1.-.-
   K+ [cytosol_0] => K+ [extracellular_0]
   Genes: Latilactobacillus_sakei_ELA214065__testmultiplegenomes.RAST.CDS.12

91. oligopeptide transporting ATPase, EC 3.6.3.23, 3.A.1.5.-
   H2O [cytosol_0] + ATP [cytosol_0] + Ala-His [extracellular_0] => ADP [cytosol_0] + Phosphate [cytosol_0] + H+ [cytosol_0] + Ala-His [cytosol_0]
   Genes: Latilactobacillus_sakei_ELA214065__testmultiplegenomes.RAST.CDS.466

92. Adenosylcobalamin transport via ABC system (periplasm), EC 3.6.3.33
   H2O [cytosol_0] + ATP [cytosol_0] + Calomide [extracellular_0] => ADP [cytosol_0] + Phosphate [cytosol_0] + H+ [cytosol_0] + Calomide [cytosol_0]
   Genes: Latilactobacillus_sakei_ELA214065__testmultiplegenomes.RAST.CDS.4

93. Chlorideproton antiport
   H+ [cytosol_0] + 2 Cl- [extracellular_0] <=> H+ [extracellular_0] + 2 Cl- [cytosol_0]
   Genes: Latilactobacillus_sakei_ELA214065__testmultiplegenomes.RAST.CDS.1420

94. HISt2
   H+ [extracellular_0] + L-Histidine [extracellular_0] <=> L-Histidine [cytosol_0] + H+ [cytosol_0]
   Genes: unknown gene

95. Branched chain amino acid:H+ symporter (Isoleucine)
   H+ [extracellular_0] + L-Isoleucine [extracellular_0] <=> H+ [cytosol_0] + L-Isoleucine [cytosol_0]
   Genes: unknown gene

96. Nicotinate transport Plasma membrane
   Niacin [extracellular_0] <=> Niacin [cytosol_0]
   Genes: unknown gene

97. TYRt6, EC 2.A.3.1.-
   L-Tyrosine [extracellular_0] + H+ [extracellular_0] <=> H+ [cytosol_0] + L-Tyrosine [cytosol_0]
   Genes: unknown gene

98. glycine transport in/out via proton symport, EC 2.A.3.1.-
   Glycine [extracellular_0] + H+ [extracellular_0] <=> H+ [cytosol_0] + Glycine [cytosol_0]
   Genes: unknown gene

99. L-tryptophan transport in via proton symport, EC 2.A.3.1.-
   H+ [extracellular_0] + L-Tryptophan [extracellular_0] <=> L-Tryptophan [cytosol_0] + H+ [cytosol_0]
   Genes: unknown gene

100. L-alanine transport in via proton symport
   H+ [extracellular_0] + L-Alanine [extracellular_0] <=> L-Alanine [cytosol_0] + H+ [cytosol_0]
   Genes: unknown gene

101. THRt2
   H+ [extracellular_0] + L-Threonine [extracellular_0] <=> L-Threonine [cytosol_0] + H+ [cytosol_0]
   Genes: unknown gene

102. SERt2, EC 2.A.42.-.-
   L-Serine [extracellular_0] + H+ [extracellular_0] <=> L-Serine [cytosol_0] + H+ [cytosol_0]
   Genes: unknown gene

103. Pantothenate reversible transport via proton symport
   H+ [extracellular_0] + PAN [extracellular_0] <=> PAN [cytosol_0] + H+ [cytosol_0]
   Genes: unknown gene

104. Heme transport via ABC system
   ATP [cytosol_0] + H2O [cytosol_0] + Heme [extracellular_0] <=> Heme [cytosol_0] + Phosphate [cytosol_0] + ADP [cytosol_0] + H+ [cytosol_0]
   Genes: unknown gene

105. Pyridoxal transport
   Pyridoxal [extracellular_0] <=> Pyridoxal [cytosol_0]
   Genes: unknown gene

106. folate transport via proton simport
   Folate [extracellular_0] + H+ [extracellular_0] <=> H+ [cytosol_0] + Folate [cytosol_0]
   Genes: unknown gene

107. L-asparagine transport in via proton symport
   H+ [extracellular_0] + L-Asparagine [extracellular_0] <=> L-Asparagine [cytosol_0] + H+ [cytosol_0]
   Genes: unknown gene

108. Branched chain amino acid:H+ symporter (Leucine)
   H+ [extracellular_0] + L-Leucine [extracellular_0] <=> H+ [cytosol_0] + L-Leucine [cytosol_0]
   Genes: unknown gene

109. PHEt6, EC 2.A.3.1.-
   H+ [extracellular_0] + L-Phenylalanine [extracellular_0] <=> L-Phenylalanine [cytosol_0] + H+ [cytosol_0]
   Genes: unknown gene

110. L-proline transport in via proton symport
   L-Proline [extracellular_0] + H+ [extracellular_0] <=> L-Proline [cytosol_0] + H+ [cytosol_0]
   Genes: unknown gene

111. L-valine transport in via proton symport
   L-Valine [extracellular_0] + H+ [extracellular_0] <=> L-Valine [cytosol_0] + H+ [cytosol_0]
   Genes: unknown gene

112. S adenosylmethionine permease SAM3
   H+ [extracellular_0] + S-Adenosyl-L-methionine [extracellular_0] <=> S-Adenosyl-L-methionine [cytosol_0] + H+ [cytosol_0]
   Genes: unknown gene

113. L-cysteine reversible transport via proton symport
   L-Cysteine [extracellular_0] + H+ [extracellular_0] <=> L-Cysteine [cytosol_0] + H+ [cytosol_0]
   Genes: unknown gene

114. Tetradecanoate transport via proton symport
   H+ [extracellular_0] + Myristic acid [extracellular_0] => H+ [cytosol_0] + Myristic acid [cytosol_0]
   Genes: unknown gene

115. 4-Hydroxybenzoate transport via proton symport
   H+ [extracellular_0] + 4-Hydroxybenzoate [extracellular_0] => H+ [cytosol_0] + 4-Hydroxybenzoate [cytosol_0]
   Genes: unknown gene

116. S-Adenosyl-L-homocysteine transporter
   S-Ribosylhomocysteine [cytosol_0] => S-Ribosylhomocysteine [extracellular_0]
   Genes: unknown gene

117. GABA specific permease
   H+ [extracellular_0] + 5-Aminolevulinate [extracellular_0] => 5-Aminolevulinate [cytosol_0] + H+ [cytosol_0]
   Genes: unknown gene

118. 1,2 diacylglycerol transport via flipping (periplasm to cytoplasm, n-C18:0)
   1,2-Diacyl-sn-glycerol dioctadecanoyl [extracellular_0] => 1,2-Diacyl-sn-glycerol dioctadecanoyl [cytosol_0]
   Genes: unknown gene

119. Fatty acid (dodecanoate) transport via facilitated irreversible diffusion (extracellular to periplasm)
   ddca [extracellular_0] => ddca [cytosol_0]
   Genes: unknown gene

120. NADH dehydrogenase (demethylmenaquinone-8 & 2.8 protons), EC 1.6.5.3
   NAD [cytosol_0] + 2.8 H+ [extracellular_0] + 2-Demethylmenaquinol 8 [cytosol_0] => NADH [cytosol_0] + 3.8 H+ [cytosol_0] + 2-Demethylmenaquinone 8 [cytosol_0]
   Genes: unknown gene

121. calcium transport in/out via proton antiporter, EC 2.A.19.-.-
   Ca2+ [extracellular_0] + H+ [cytosol_0] => H+ [extracellular_0] + Ca2+ [cytosol_0]
   Genes: unknown gene

122. sulfate transport in via proton symport, EC 2.A.53.-.-
   H+ [extracellular_0] + Sulfate [extracellular_0] => Sulfate [cytosol_0] + H+ [cytosol_0]
   Genes: unknown gene

123. chorismate transport in/out via proton symport
   H+ [extracellular_0] + Chorismate [extracellular_0] => Chorismate [cytosol_0] + H+ [cytosol_0]
   Genes: unknown gene

124. Transport of arabinose low affinity extracellular
   D-Arabinose [extracellular_0] => D-Arabinose [cytosol_0]
   Genes: unknown gene

125. ADNt2r
   H+ [extracellular_0] + Adenosine [extracellular_0] => Adenosine [cytosol_0] + H+ [cytosol_0]
   Genes: unknown gene

126. M-diaminopimelic acid ABC transport (periplasm), EC 7.4.2.-
   ATP [cytosol_0] + meso-2,6-Diaminopimelate [extracellular_0] + H2O [cytosol_0] => Phosphate [cytosol_0] + meso-2,6-Diaminopimelate [cytosol_0] + H+ [cytosol_0] + ADP [cytosol_0]
   Genes: unknown gene

127. Copper transporting ATPase, EC 3.6.3.-, 3.6.3.4, 3.A.3.-.-
   H2O [cytosol_0] + ATP [cytosol_0] + Cu2+ [cytosol_0] => ADP [cytosol_0] + Phosphate [cytosol_0] + Cu2+ [extracellular_0] + H+ [cytosol_0]
   Genes: Latilactobacillus_sakei_ELA214065__testmultiplegenomes.RAST.CDS.510 or Latilactobacillus_sakei_ELA214065__testmultiplegenomes.RAST.CDS.24 or Latilactobacillus_sakei_ELA214065__testmultiplegenomes.RAST.CDS.1465 or Latilactobacillus_sakei_ELA214065__testmultiplegenomes.RAST.CDS.67 or Latilactobacillus_sakei_ELA214065__testmultiplegenomes.RAST.CDS.1433

128. Copper transport via ABC system
   H2O [cytosol_0] + ATP [cytosol_0] + Cu2+ [extracellular_0] => ADP [cytosol_0] + Phosphate [cytosol_0] + Cu2+ [cytosol_0] + H+ [cytosol_0]
   Genes: Latilactobacillus_sakei_ELA214065__testmultiplegenomes.RAST.CDS.1465 or Latilactobacillus_sakei_ELA214065__testmultiplegenomes.RAST.CDS.24 or Latilactobacillus_sakei_ELA214065__testmultiplegenomes.RAST.CDS.67 or Latilactobacillus_sakei_ELA214065__testmultiplegenomes.RAST.CDS.1433 or Latilactobacillus_sakei_ELA214065__testmultiplegenomes.RAST.CDS.510

129. cytochrome-c reductase (menaquinol: 2 protons)
   2 Cytochrome-C-ox [cytosol_0] + Menaquinol 8 [cytosol_0] => 2 Cytochrome-C-red [cytosol_0] + 2 H+ [extracellular_0] + Menaquinone 8 [cytosol_0]
   Genes: unknown gene

130. cytochrome-c oxidase (2 protons translocated)
   6 H+ [cytosol_0] + Cytochrome-C-red [cytosol_0] + 0.5 O2 [cytosol_0] => Cytochrome-C-ox [cytosol_0] + H2O [cytosol_0] + 4 H+ [extracellular_0]
   Genes: unknown gene

131. Na plus glutamate symport
   L-Glutamate [extracellular_0] + Na+ [extracellular_0] <=> L-Glutamate [cytosol_0] + Na+ [cytosol_0]
   Genes: Latilactobacillus_sakei_ELA214065__testmultiplegenomes.RAST.CDS.941

132. GLUt2
   L-Glutamate [cytosol_0] + H+ [cytosol_0] => L-Glutamate [extracellular_0] + H+ [extracellular_0]
   Genes: Latilactobacillus_sakei_ELA214065__testmultiplegenomes.RAST.CDS.941

133. spermidine transport via ABC system, EC 3.6.3.31
   H2O [cytosol_0] + ATP [cytosol_0] + Spermidine [extracellular_0] => ADP [cytosol_0] + Phosphate [cytosol_0] + H+ [cytosol_0] + Spermidine [cytosol_0]
   Genes: Latilactobacillus_sakei_ELA214065__testmultiplegenomes.RAST.CDS.1368 or Latilactobacillus_sakei_ELA214065__testmultiplegenomes.RAST.CDS.1367 or Latilactobacillus_sakei_ELA214065__testmultiplegenomes.RAST.CDS.1370 or Latilactobacillus_sakei_ELA214065__testmultiplegenomes.RAST.CDS.1369

134. spermidine transport in via proton antiport
   H+ [extracellular_0] + Spermidine [cytosol_0] <=> Spermidine [extracellular_0] + H+ [cytosol_0]
   Genes: unknown gene

135. Mg2 plus importing ATPase, EC 3.6.3.2, 7.2.2.m
   H2O [cytosol_0] + ATP [cytosol_0] + Mg [extracellular_0] => ADP [cytosol_0] + Phosphate [cytosol_0] + H+ [cytosol_0] + Mg [cytosol_0]
   Genes: unknown gene

136. magnesium transport in/out via permease (no H+), EC 1.A.35.-.-
   Mg [cytosol_0] <=> Mg [extracellular_0]
   Genes: Latilactobacillus_sakei_ELA214065__testmultiplegenomes.RAST.CDS.684 or Latilactobacillus_sakei_ELA214065__testmultiplegenomes.RAST.CDS.1787

137. L-lysine transport in via proton symport (periplasm)
   L-Lysine [extracellular_0] + H+ [extracellular_0] <=> L-Lysine [cytosol_0] + H+ [cytosol_0]
   Genes: Latilactobacillus_sakei_ELA214065__testmultiplegenomes.RAST.CDS.860

138. L lysine transport out via proton antiport reversible
   L-Lysine [cytosol_0] + H+ [extracellular_0] => H+ [cytosol_0] + L-Lysine [extracellular_0]
   Genes: unknown gene